Pyruvate metabolism in Staphylococcus aureus A9635
Subsystem of AGORA2 Staphylococcus aureus A9635, a genome-scale metabolic model of Staphylococcus aureus A9635, version 2.01. It holds 22 reactions and 26 genes.

reaction | equation | compartment | EC | gene rule | PMID
aldehyde dehydrogenase (aminoacetaldehyde, nad[c]) | Aminoacetaldehyde + H2O + NAD+ ⇌ Glycine + 2 H+ + NADH | cytosol | 1.2.1.3 | SALG_RS08190 or SALG_RS07535 | -
acetoin dehydrogenase | (R)-Acetoin + NAD+ → Diacetyl + H+ + NADH | cytosol | 1.1.1.5 | SALG_RS14750 | -
2-Oxogluterate synthase | CO2 + NADH + Succinyl-CoA → 2-Oxoglutarate + CoA + NAD+ | cytosol | 1.2.4.2, 1.8.1.4, 2.3.1.61 | SALG_RS05895 or SALG_RS05900 | -
alcohol dehydrogenase (glycerol) | D-Glyceraldehyde + H+ + NADH ⇌ Glycerol + NAD+ | cytosol | 1.1.1.1 | SALG_RS14860 or SALG_RS07070 | -
Dihydroxyacetone phosphotransferase | glycerone + Phosphoenolpyruvate → Dihydroxyacetone phosphate + Pyruvate | cytosol | 2.7.1.121 | SALG_RS09850 or SALG_RS09850 or SALG_RS09845 or SALG_RS09840 | -
D-Lactate Dehydrogenase | D-lactate + NAD+ ⇌ H+ + NADH + Pyruvate | cytosol | 1.1.1.28 | SALG_RS18315 or SALG_RS18125 | -
pyruvate formate lyase | CoA + Pyruvate → Acetyl-CoA + Formate | cytosol | 2.3.1.54 | SALG_RS15195 or SALG_RS15200 | -
acetaldehyde dehydrogenase (acetylating) | Acetaldehyde + CoA + NAD+ ⇌ Acetyl-CoA + H+ + NADH | cytosol | 1.2.1.10 | SALG_RS14860 | -
Acetyl-CoA:carbon-dioxide ligase (ADP-forming) | Acetyl-CoA + Carboxybiotin-carboxyl-carrier protein → Holocarboxylase (biotin covalent bound to Lys residue of apoC) + Malonyl-CoA | cytosol | 6.4.1.2 | SALG_RS14085 and SALG_RS14080 | -
phosphotransacetylase | Acetyl-CoA + phosphate ⇌ Acetyl phosphate + CoA | cytosol | 2.3.1.8 | SALG_RS06970 | -
acetate kinase | Acetate + ATP ⇌ Acetyl phosphate + ADP | cytosol | 2.7.2.1 | SALG_RS14140 | -
acylphosphatase (2) | Acetyl phosphate + H2O → Acetate + H+ + phosphate | cytosol | 3.6.1.7 | SALG_RS11780 | -
pyruvate oxidase | H2O + Pyruvate + Ubiquinone-8 → Acetate + CO2 + Ubiquinol-8 | cytosol | 1.2.2.2 | SALG_RS18230 or SALG_RS18230 | -
pyruvate decarboxylase | H+ + Pyruvate → Acetaldehyde + CO2 | cytosol | 4.1.1.1 | SALG_RS15050 | -
Hydroxyacylglutathione Hydrolase | H2O + (R)-S-lactoylglutathionate(1-) → Reduced glutathione + H+ + D-lactate | cytosol | 3.1.2.6 | SALG_RS09330 | -
D-Lactate dehydrogenase irreversible | 2 Ferricytochrome c + D-lactate → 2 Ferrocytochrome C + 2 H+ + Pyruvate | cytosol | 1.1.2.4, 1.1.2.5 | SALG_RS18125 or SALG_RS18315 | -
D-lactate dehydrogenase | D-lactate + Ubiquinone-8 → Pyruvate + Ubiquinol-8 | cytosol | 1.1.2.4 | SALG_RS18315 or SALG_RS18125 | -
Lactaldehyde Dehydrogenase | H2O + (S)-lactaldehyde + NAD+ → 2 H+ + L-lactate + NADH | cytosol | 1.2.1.22 | SALG_RS14955 | -
L-Lactate dehydrogenase, irreversible | 2 Ferricytochrome c + L-lactate → 2 Ferrocytochrome C + 2 H+ + Pyruvate | cytosol | - | SALG_RS17165 or SALG_RS17925 | -
L-Lactate dehydrogenase (ubiquinone) | L-lactate + Ubiquinone-8 → Pyruvate + Ubiquinol-8 | cytosol | 1.1.2.3 | SALG_RS17165 or SALG_RS17925 | -
L-Lactate dehydrogenase (menaquinone) | L-lactate + Menaquinone 8 → Menaquinol 8 + Pyruvate | cytosol | 1.1.2.3 | SALG_RS17925 or SALG_RS17165 | -
Malic Enzyme (NADP) | L-malate + NADP+ → CO2 + NADPH + Pyruvate | cytosol | 1.1.1.40 | SALG_RS14090 | -

Genes: SALG_RS08190, SALG_RS07535, SALG_RS14860, SALG_RS14085, SALG_RS14080, SALG_RS14140, SALG_RS14750, SALG_RS11780, SALG_RS05895, SALG_RS05900, SALG_RS07070, SALG_RS09850, SALG_RS09845, SALG_RS09840, SALG_RS18125, SALG_RS18315, SALG_RS09330, SALG_RS14955, SALG_RS17165, SALG_RS17925, SALG_RS14090, SALG_RS15195, SALG_RS15200, SALG_RS18230, SALG_RS06970, SALG_RS15050